mevalonate pathway IV (archaea) in an organism or community that the file does not name
Subsystem of C_symbiosum (DriesClose/Validation-PaRMMoSaHN), a genome-scale metabolic model of an organism or community that the file does not name. It holds 5 reactions and 5 genes.

reaction | equation | compartment | EC | gene rule | PMID
Acetyl-CoA:acetyl-CoA C-acetyltransferase | 2 Acetyl-CoA <=> CoA + Acetoacetyl-CoA | cytosol | 2.3.1.16, 2.3.1.9 | NOEMGP_10645 or NOEMGP_14215 or NOEMGP_15040 | -
Isopentenyl-diphosphate delta3-delta2-isomerase | Isopentenyldiphosphate <=> DMAPP | cytosol | 5.3.3.2 | - | -
butanoyl-CoA:acetyl-CoA C-butanoyltransferase | Acetyl-CoA + Butyryl-CoA <=> CoA + 3-Oxohexanoyl-CoA | cytosol | 2.3.1.9, 2.3.1.16 | NOEMGP_10645 or NOEMGP_14215 or NOEMGP_15040 | -
ATP:(R)-mevalonate 5-phosphotransferase | ATP + Mevalonic acid => H+ + ADP + 5-phosphomevalonate | cytosol | 2.7.1.36 | NOEMGP_03920 or NOEMGP_16855 | -
Isopentenyl phosphate isomerase | Isopentenyl phosphate <=> DMAP | cytosol | 5.3.3.2 | - | -